Organism: Rattus norvegicus
Category: Metabolic

Description
A triglyceride (TG, triacylglycerol, TAG, or triacylglyceride) is an ester derived from glycerol and three fatty acids. Triglycerides are the main constituents of body fat in humans and other animals, as well as vegetable fat. They are also present in the blood to enable the bidirectional transference of adipose fat and blood glucose from the liver, and are a major component of human skin oils (Wikipedia). De novo biosynthesis of triglycerides is also known as the phosphatidic acid pathway, and it is mainly associated with the liver and adipose tissue. All membrane-localized enzymes are coloured dark green in the image. First, dihydroxyacetone phosphate (or glycerone phosphate) from glycolysis is used by the cytosolic enzyme glycerol-3-phosphate dehydrogenase [NAD(+)] to synthesize sn-glycerol 3-phosphate. Second, the mitochondrial outer membrane enzyme glycerol-3-phosphate acyltransferase esterifies an acyl-group to the sn-1 position of sn-glycerol 3-phosphate to form 1-acyl-sn-glycerol 3-phosphate (lysophosphatidic acid or LPA). The next three steps are localized to the endoplasmic reticulum membrane. The enzyme 1-acyl-sn-glycerol-3-phosphate acyltransferase converts LPA into phosphatidic acid (1,2-diacyl-sn-glycerol 3-phosphate) by esterifying an acyl-group to the sn-2 position of the glycerol backbone. Next, magnesium-dependent phosphatidate phosphatase catalyzes the conversion of phosphatidic acid into diacylglycerol. Last, the enzyme diacylglycerol O-acyltransferase synthesizes triacylglycerol from diacylglycerol and a fatty acyl-CoA.

Proteins
Glycerol-3-phosphate dehydrogenase [NAD(+)] (Gpd1l, D3ZAP9); Glycerol-3-phosphate acyltransferase 2, mitochondrial (Gpat2, D3ZI76); 1-acylglycerol-3-phosphate O-acyltransferase 1; Lipin 2; Diacylglycerol O-acyltransferase 1 (Dgat1, Q9ERM3)

Metabolites
Coenzyme A; DG(16:0/20:2(11Z,14Z)/0:0); Dihydroxyacetone phosphate; Eicosadienoyl-CoA; Eicosatetraenoyl-CoA; Glycerol 3-phosphate; Hydrogen Ion; LPA(16:0/0:0); NAD; NADH; PA(16:0/20:2(11Z,14Z)); Palmityl-CoA; Phosphate; TG(16:0/20:2(11Z,14Z)/20:4(8Z,11Z,14Z,17Z)); Water

Steps
1. NADH + Dihydroxyacetone phosphate + Hydrogen Ion => NAD + Glycerol 3-phosphate; catalyst: Glycerol-3-phosphate dehydrogenase [NAD(+)], cytoplasmic (Gpd1l)
2. Palmityl-CoA + Glycerol 3-phosphate => Coenzyme A + LPA(16:0/0:0); catalyst: Glycerol-3-phosphate acyltransferase 2, mitochondrial (Gpat2)
3. Transport: LPA(16:0/0:0) [Mitochondrial Outer Membrane] => LPA(16:0/0:0) [Endoplasmic Reticulum Membrane]
4. LPA(16:0/0:0) + Eicosadienoyl-CoA => Coenzyme A + PA(16:0/20:2(11Z,14Z)); catalyst: 1-acylglycerol-3-phosphate O-acyltransferase 1
5. Water + PA(16:0/20:2(11Z,14Z)) => DG(16:0/20:2(11Z,14Z)/0:0) + Phosphate; catalyst: Lipin 2
6. DG(16:0/20:2(11Z,14Z)/0:0) + Eicosatetraenoyl-CoA => Coenzyme A + TG(16:0/20:2(11Z,14Z)/20:4(8Z,11Z,14Z,17Z)); catalyst: Diacylglycerol O-acyltransferase (Dgat1)

Linked pathways
Glycolysis via Dihydroxyacetone phosphate

Pathway: De Novo Triacylglycerol Biosynthesis TG(16:0/20:2(11Z,14Z)/20:4(8Z,11Z,14Z,17Z)) (SMP0089369, PW090389)